Reactions with no subsystem in Plasmodium berghei ANKA
Subsystem of Plasmodium berghei ANKA_GCF_900002375.2.faa (wupeng1998/PEAR), a genome-scale metabolic model of Plasmodium berghei ANKA. It holds 94 reactions and 2 genes.

- Glutaredoxin (oxidized) + 2 Reduced glutathione → Glutaredoxin (reduced) + Oxidized glutathione in the cytosol. Glutaredoxin reductase (EC 1.8.4.2), encoded by XP_034419654.1 or XP_034420104.1.
- H+ + Bicarbonate ⇌ Carbonic acid in the cytosol. Carboxylic acid dissociation, spontaneous (no gene).
- H+ + O-Succinylbenzoyl-CoA → 1,4-Dihydroxy-2-naphthoyl-CoA + H2O in the cytosol. Naphthoate synthase a, no gene assigned.
- 1,4-Dihydroxy-2-naphthoyl-CoA + H2O → Coenzyme A + 1,4-Dihydroxy-2-naphthoate + H+ in the cytosol. Naphthoate synthase b, no gene assigned.
- (R)-Propane-1,2-diol → in the extracellular space. (R)-Propane-1,2-diol exchange, no gene assigned.
- 1,5-Diaminopentane → in the extracellular space. 1,5-Diaminopentane exchange, no gene assigned.
- 2-3-dihydroxybenzoylserine trimer → in the extracellular space. 2-3-dihydroxybenzoylserine trimer Exchange, no gene assigned.
- Trans 4 Hydroxy L proline → in the extracellular space. Exchange reaction for hydroxy proline, no gene assigned.
- L-alanine-D-glutamate-meso-2,6-diaminoheptanedioate → in the extracellular space. L-alanine-D-glutamate-meso-2,6-diaminoheptanedioate exchange, no gene assigned.
- Acetate → in the extracellular space. Acetate exchange, no gene assigned.
- Acetaldehyde → in the extracellular space. Acetaldehyde exchange, no gene assigned.
- N-Acetyl-D-glucosamine 1-phosphate → in the extracellular space. N-Acetyl-D-glucosamine 1-phosphate exchange, no gene assigned.
- AMP → in the extracellular space. AMP exchange, no gene assigned.
- L-Arginine → in the extracellular space. L-Arginine exchange, no gene assigned.
- Benzoate → in the extracellular space. Benzoate exchange, no gene assigned.
- Calcium ⇌ in the extracellular space. Calcium exchange (EC 3.6.3.8), no gene assigned.
- Chloride ⇌ in the extracellular space. Chloride exchange, no gene assigned.
- Carboxymycobactin T (R=8 carbon, final carbon is carboxyl group) → in the extracellular space. Carboxymycobactin T  R8 carbon  final carbon is carboxyl group  exchange, no gene assigned.
- CMP → in the extracellular space. CMP exchange, no gene assigned.
- CO2 → in the extracellular space. CO2 exchange, no gene assigned.
- Carbon monoxide → in the extracellular space. EX co LPAREN e RPAREN, no gene assigned.
- Coenzyme A → in the extracellular space. EX coa LPAREN e RPAREN, no gene assigned.
- Co2+ ⇌ in the extracellular space. Co2+ exchange, no gene assigned.
- Copper ⇌ in the extracellular space. Cu2+ exchange, no gene assigned.
- L-Cysteine → in the extracellular space. L-Cysteine exchange, no gene assigned.
- Dihydroxyacetone → in the extracellular space. Dihydroxyacetone exchange, no gene assigned.
- Iron(III) chelated carboxymycobactin T (R=8 carbon, final carbon is carboxyl group) → in the extracellular space. Iron III  chelated carboxymycobactin T  R8 carbon  final carbon is carboxyl group  exchange, no gene assigned.
- Fe2+ ⇌ in the extracellular space. Fe2+ exchange, no gene assigned.
- Iron (Fe3+) ⇌ in the extracellular space. Fe3+ exchange, no gene assigned.
- 2-3-dihydroxybenzoylserine trimer-Fe-III → in the extracellular space. 2-3-dihydroxybenzoylserine trimer-Fe-III Exchange, no gene assigned.
- Ferrypyoverdine P putida KT2440 specific → in the extracellular space. Ferrypyoverdine  P putida KT2440 specific  exchange, no gene assigned.
- Folate → in the extracellular space. EX fol LPAREN e RPAREN, no gene assigned.
- Formate → in the extracellular space. Formate exchange, no gene assigned.
- Fumarate → in the extracellular space. Fumarate exchange, no gene assigned.
- D-Glucosamine 6-phosphate → in the extracellular space. D-Glucosamine 6-phosphate exchange, no gene assigned.
- Glycolaldehyde → in the extracellular space. Glycolaldehyde exchange, no gene assigned.
- D-Gluconate → in the extracellular space. D-Gluconate exchange, no gene assigned.
- L-Glutamine → in the extracellular space. L-Glutamine exchange, no gene assigned.
- L-Glutamate → in the extracellular space. L-Glutamate exchange, no gene assigned.
- Glycerol → in the extracellular space. Glycerol exchange, no gene assigned.
- Oxidized glutathione → in the extracellular space. Oxidized glutathione exchange, no gene assigned.
- Reduced glutathione → in the extracellular space. Reduced glutathione exchange, no gene assigned.
- Guanine → in the extracellular space. Guanine exchange, no gene assigned.
- H2O ⇌ in the extracellular space. H2O exchange, no gene assigned.
- Hydrogen sulfide → in the extracellular space. Hydrogen sulfide exchange, no gene assigned.
- H+ ⇌ in the extracellular space. H+ exchange, no gene assigned.
- L-Histidine → in the extracellular space. L-Histidine exchange, no gene assigned.
- L-Homoserine → in the extracellular space. L-Homoserine exchange, no gene assigned.
- Hypoxanthine → in the extracellular space. Hypoxanthine exchange, no gene assigned.
- L-Isoleucine → in the extracellular space. L-Isoleucine exchange, no gene assigned.
- Myo-Inositol → in the extracellular space. Myo-Inositol exchange, no gene assigned.
- Potassium ⇌ in the extracellular space. K+ exchange, no gene assigned.
- D-Lactate → in the extracellular space. D-lactate exchange, no gene assigned.
- L-Lactate → in the extracellular space. L-Lactate exchange, no gene assigned.
- L-Leucine → in the extracellular space. L-Leucine exchange, no gene assigned.
- L-Lysine → in the extracellular space. L-Lysine exchange, no gene assigned.
- D-Mannose 6-phosphate → in the extracellular space. D-Mannose 6-phosphate exchange, no gene assigned.
- Methanol → in the extracellular space. Methanol exchange, no gene assigned.
- D-Methionine → in the extracellular space. D-Methionine exchange, no gene assigned.
- L-methionine-R-sulfoxide → in the extracellular space. L-methionine-R-sulfoxide exchange, no gene assigned.
- Magnesium ⇌ in the extracellular space. Mg exchange, no gene assigned.
- Manganese ⇌ in the extracellular space. Mn2+ exchange, no gene assigned.
- Nicotinamide → in the extracellular space. Nicotinamide exchange, no gene assigned.
- Ammonium ⇌ in the extracellular space. Ammonia exchange, no gene assigned.
- O2 ⇌ in the extracellular space. O2 exchange, no gene assigned.
- Octadecenoate (n-C18:1) → in the extracellular space. Octadecenoate (n-C18:1) exchange, no gene assigned.
- Orotate → in the extracellular space. Orotate exchange, no gene assigned.
- L-Phenylalanine → in the extracellular space. L-Phenylalanine exchange, no gene assigned.
- Phosphate ⇌ in the extracellular space. Phosphate exchange, no gene assigned.
- (R)-Pantothenate → in the extracellular space. (R)-Pantothenate exchange, no gene assigned.
- Diphosphate → in the extracellular space. Diphosphate exchange, no gene assigned.
- L-Proline → in the extracellular space. L-Proline exchange, no gene assigned.
- Pyoverdine P putida specific → in the extracellular space. Pyoverdine  P putida specific  exchange, no gene assigned.
- Pyruvate → in the extracellular space. Pyruvate exchange, no gene assigned.
- Quinate → in the extracellular space. Quinate exchange, no gene assigned.
- Riboflavin C17H20N4O6 → in the extracellular space. Riboflavin exchange, no gene assigned.
- Sulfur → in the extracellular space. EX s LPAREN e RPAREN, no gene assigned.
- Shikimate → in the extracellular space. Shikimate exchange, no gene assigned.
- Spermidine → in the extracellular space. Spermidine exchange, no gene assigned.
- Succinate → in the extracellular space. Succinate exchange, no gene assigned.
- Thiamin → in the extracellular space. Thiamin exchange, no gene assigned.
- L-Threonine → in the extracellular space. L-Threonine exchange, no gene assigned.
- Thymine → in the extracellular space. Thymine exchange, no gene assigned.
- Alpha,alpha'-Trehalose 6-phosphate → in the extracellular space. Alpha,alpha'-Trehalose 6-phosphate exchange, no gene assigned.
- L-Tryptophan → in the extracellular space. L-Tryptophan exchange, no gene assigned.
- L-Tyrosine → in the extracellular space. L-Tyrosine exchange, no gene assigned.
- Undecaprenyl phosphate → in the extracellular space. Undecaprenyl phosphate exchange, no gene assigned.
- Uracil → in the extracellular space. Uracil exchange, no gene assigned.
- L-Valine → in the extracellular space. L-Valine exchange, no gene assigned.
- Xanthosine → in the extracellular space. Xanthosine exchange, no gene assigned.
- Zinc ⇌ in the extracellular space. Zinc exchange, no gene assigned.
- 0.000223 10-Formyltetrahydrofolate + 0.513689 L-Alanine + 0.000223 S-Adenosyl-L-methionine + 0.295792 L-Arginine + 0.241055 L-Asparagine + 0.241055 L-Aspartate + 54.1248 ATP + 0.005205 Calcium + 0.005205 Chloride + 0.000576 Coenzyme A + 0.0001 Co2+ + 0.133508 CTP + 0.000709 Copper + 0.09158 L-Cysteine + 0.026166 DATP + 0.027017 DCTP + 0.027017 DGTP + 0.026166 DTTP + 0.000223 Flavin adenine dinucleotide oxidized + 0.006715 Fe2+ + 0.007808 Iron (Fe3+) + 0.26316 L-Glutamine + 0.26316 L-Glutamate + 0.612638 Glycine + 0.215096 GTP + 48.6015 H2O + 0.094738 L-Histidine + 0.290529 L-Isoleucine + 0.195193 Potassium + 0.450531 L-Leucine + 0.343161 L-Lysine + 0.153686 L-Methionine + 0.008675 Magnesium + 0.000223 5,10-Methylenetetrahydrofolate + 0.000691 Manganese + 0.0001 Menaquinol 8 + 0.001831 Nicotinamide adenine dinucleotide + 0.000447 Nicotinamide adenine dinucleotide phosphate + 0.185265 L-Phenylalanine + 0.221055 L-Proline + 0.000223 Pyridoxal 5'-phosphate + 0.000223 Riboflavin C17H20N4O6 + 0.215792 L-Serine + 0.004338 Sulfate + 0.000223 5,6,7,8-Tetrahydrofolate + 0.000223 Thiamine diphosphate + 0.253687 L-Threonine + 0.056843 L-Tryptophan + 0.137896 L-Tyrosine + 0.1 Undecaprenyl-diphospho-N-acetylmuramoyl-(N-acetylglucosamine)-L-ala-D-glu-meso-2,6-diaminopimeloyl-D-ala-D-ala + 0.144104 UTP + 0.423162 L-Valine + 0.000341 Zinc → 53.95 ADP + 53.95 H+ + 53.9457 Phosphate + 0.773903 Diphosphate in the cytosol. Biomass reaction, no gene assigned.
- D-Glucose ⇌ in the extracellular space. D-Glucose exchange, no gene assigned.
- Sulfate ⇌ in the extracellular space. Sulfate exchange, no gene assigned.